Cysteine and methionine metabolism - Campylobacter jejuni subsp. jejuni 00-2544
KEGG pathway cjen00270
Organism: Campylobacter jejuni subsp. jejuni 00-2544 (Prokaryotes > Bacteria > Campylobacterota > Campylobacter)
Genes are placed on KEGG's reference pathway by orthology. The organism may not use every step.
Class: Metabolism > Amino acid metabolism

Cysteine and methionine are sulfur-containing amino acids. Cysteine is synthesized from serine through different pathways in different organism groups. In bacteria and plants, cysteine is converted from serine (via acetylserine) by transfer of hydrogen sulfide. In animals, methionine-derived homocysteine is used as sulfur source and its condensation product with serine (cystathionine) is converted to cysteine. Cysteine is metabolized to pyruvate in multiple routes. Methionine is an essential amino acid, which animals cannot synthesize. In bacteria and plants, methionine is synthesized from aspartate. S-Adenosylmethionine (SAM), synthesized from methionine and ATP, is a methyl group donor in many important transfer reactions including DNA methylation for regulation of gene expression. SAM may also be used to regenerate methionine in the methionine salvage pathway.

Cysteine biosynthesis, serine => cysteine (module M00021, complete in this genome):
(1) L-Serine <=> O-Acetyl-L-serine. L-Serine + Acetyl-CoA <=> O-Acetyl-L-serine + CoA (R00586, EC 2.3.1.30). Catalysed by serine O-acetyltransferase: N755_00783.
(2) O-Acetyl-L-serine + Hydrogen sulfide => L-Cysteine. O-Acetyl-L-serine + Hydrogen sulfide <=> L-Cysteine + Acetate (R00897, EC 2.5.1.47). Catalysed by cysteine synthase: N755_00919.

Methionine biosynthesis, aspartate => homoserine => methionine (module M00017, partly present):
(1) L-Aspartate => 4-Phospho-L-aspartate. ATP + L-Aspartate <=> ADP + 4-Phospho-L-aspartate (R00480, EC 2.7.2.4). Catalysed by aspartate kinase: N755_00615.
(2) 4-Phospho-L-aspartate => L-Aspartate 4-semialdehyde. L-Aspartate 4-semialdehyde + Orthophosphate + NADP+ <=> 4-Phospho-L-aspartate + NADPH + H+ (R02291, EC 1.2.1.11). Catalysed by aspartate-semialdehyde dehydrogenase: N755_01029.
(3) L-Aspartate 4-semialdehyde <=> L-Homoserine. L-Homoserine + NAD+ <=> L-Aspartate 4-semialdehyde + NADH + H+ (R01773, EC 1.1.1.3). Catalysed by homoserine dehydrogenase: N755_00194. Alternatively: L-Homoserine + NADP+ <=> L-Aspartate 4-semialdehyde + NADPH + H+ (R01775, EC 1.1.1.3). Catalysed by homoserine dehydrogenase: N755_00194.
(4) L-Homoserine <=> O-Succinyl-L-homoserine. Succinyl-CoA + L-Homoserine <=> CoA + O-Succinyl-L-homoserine (R01777, EC 2.3.1.46). Catalysed by homoserine O-succinyltransferase/O-acetyltransferase: N755_01757.
(5) O-Succinyl-L-homoserine => L-Cystathionine. Reaction R03260. No gene is listed for this step.
(6) From the product of step 3: L-Homoserine => O-Phospho-L-homoserine. ATP + L-Homoserine <=> ADP + O-Phospho-L-homoserine (R01771, EC 2.7.1.39). Catalysed by homoserine kinase: N755_00126.
(7) O-Phospho-L-homoserine => L-Cystathionine. Reaction R13363. No gene is listed for this step.
(8) L-Cystathionine => L-Homocysteine. L-Cystathionine + H2O <=> L-Homocysteine + Ammonia + Pyruvate (R01286, EC 4.4.1.13). Catalysed by cysteine-S-conjugate beta-lyase: N755_01426.
(9) L-Homocysteine => L-Methionine. 5-Methyltetrahydropteroyltri-L-glutamate + L-Homocysteine <=> Tetrahydropteroyltri-L-glutamate + L-Methionine (R04405, EC 2.1.1.14). Catalysed by 5-methyltetrahydropteroyltriglutamate--homocysteine methyltransferase: N755_01202.

Further reactions:
  L-Methionine => S-Adenosyl-L-methionine. Orthophosphate + Diphosphate + S-Adenosyl-L-methionine <=> ATP + L-Methionine + H2O (R00177, EC 2.5.1.6). Catalysed by S-adenosylmethionine synthetase: N755_01100.
  5'-Methylthioadenosine => 5-Methylthio-D-ribose. 5'-Methylthioadenosine + H2O <=> Adenine + 5-Methylthio-D-ribose (R01401, EC 3.2.2.9). Catalysed by adenosylhomocysteine/aminodeoxyfutalosine nucleosidase: N755_00109.
  5'-Methylthioadenosine => S-Methyl-5-thio-D-ribose 1-phosphate. 5'-Methylthioadenosine + Orthophosphate <=> Adenine + S-Methyl-5-thio-D-ribose 1-phosphate (R01402, EC 2.4.2.28). Catalysed by purine-nucleoside/S-methyl-5'-thioadenosine phosphorylase / adenosine deaminase: N755_01216.
  S-Adenosyl-L-homocysteine => S-Ribosyl-L-homocysteine. S-Adenosyl-L-homocysteine + H2O <=> S-Ribosyl-L-homocysteine + Adenine (R00194, EC 3.2.2.9). Catalysed by adenosylhomocysteine/aminodeoxyfutalosine nucleosidase: N755_00109.
  S-Ribosyl-L-homocysteine => L-Homocysteine. S-Ribosyl-L-homocysteine <=> (S)-4,5-Dihydroxypentane-2,3-dione + L-Homocysteine (R01291, EC 4.4.1.21). Catalysed by S-ribosylhomocysteine lyase: N755_01199.
  Methanethiol => L-Methionine. O-Acetyl-L-homoserine + Methanethiol <=> L-Methionine + Acetate (R00651, EC 2.5.1.49). Catalysed by O-acetylhomoserine (thiol)-lyase: N755_01758.
  L-Homoserine => O-Acetyl-L-homoserine. Acetyl-CoA + L-Homoserine <=> CoA + O-Acetyl-L-homoserine (R01776, EC 2.3.1.31). Catalysed by homoserine O-succinyltransferase/O-acetyltransferase: N755_01757.
  O-Acetyl-L-homoserine => L-Homocysteine. O-Acetyl-L-homoserine + Hydrogen sulfide <=> L-Homocysteine + Acetate (R01287, EC 2.5.1.49). Catalysed by O-acetylhomoserine (thiol)-lyase: N755_01758.
  O-Acetyl-L-homoserine => L-Homocysteine. O-Acetyl-L-homoserine + Thiosulfate + Thioredoxin + H+ <=> L-Homocysteine + Sulfite + Thioredoxin disulfide + Acetate (R02026). Catalysed by O-acetylhomoserine (thiol)-lyase: N755_01758.
  2-Oxobutanoate <=> (S)-2-Aminobutanoate. (S)-2-Aminobutanoate + 2-Oxoglutarate <=> 2-Oxobutanoate + L-Glutamate (R10991, EC 2.6.1.42). Catalysed by branched-chain amino acid aminotransferase: N755_00304.
  L-Cysteine <=> Pyruvate. L-Cysteine + H2O <=> Hydrogen sulfide + Pyruvate + Ammonia (R00782, EC 4.4.1.13). Catalysed by cysteine-S-conjugate beta-lyase: N755_01426.
  3-Sulfino-L-alanine => 3-Sulfinylpyruvate. 3-Sulfino-L-alanine + 2-Oxoglutarate <=> 3-Sulfinylpyruvate + L-Glutamate (R02619, EC 2.6.1.1). Catalysed by aspartate aminotransferase: N755_00782.
  Mercaptopyruvate => 3-Mercaptolactate. 3-Mercaptolactate + NAD+ <=> Mercaptopyruvate + NADH + H+ (R03104, EC 1.1.1.27). Catalysed by L-lactate dehydrogenase: N755_01167.
  L-Cysteine <=> Mercaptopyruvate. L-Cysteine + 2-Oxoglutarate <=> Mercaptopyruvate + Glutamate (R00896, EC 2.6.1.1). Catalysed by aspartate aminotransferase: N755_00782.
  L-Cysteate <=> 3-Sulfopyruvate. L-Cysteate + 2-Oxoglutarate <=> 3-Sulfopyruvate + L-Glutamate (R02433, EC 2.6.1.1). Catalysed by aspartate aminotransferase: N755_00782.
  L-Cystine => Thiocysteine. L-Cystine + H2O <=> Pyruvate + Ammonia + Thiocysteine (R02408, EC 4.4.1.13). Catalysed by cysteine-S-conjugate beta-lyase: N755_01426.
  L-Serine => Dehydroalanine. L-Serine <=> Dehydroalanine + H2O (R00590, EC 4.3.1.17). Catalysed by L-serine dehydratase: N755_01651.
  O-Phospho-L-serine <=> 3-Phosphonooxypyruvate. O-Phospho-L-serine + 2-Oxoglutarate <=> 3-Phosphonooxypyruvate + L-Glutamate (R04173, EC 2.6.1.52). Catalysed by phosphoserine aminotransferase: N755_00361.
  3-Phosphonooxypyruvate <=> 3-Phospho-D-glycerate. 3-Phospho-D-glycerate + NAD+ <=> 3-Phosphonooxypyruvate + NADH + H+ (R01513, EC 1.1.1.95). Catalysed by D-3-phosphoglycerate dehydrogenase / 2-oxoglutarate reductase: N755_00900.
  O-Phospho-L-serine => L-Cysteine. O-Phospho-L-serine + Hydrogen sulfide <=> L-Cysteine + Orthophosphate (R07274, EC 2.5.1.47). Catalysed by cysteine synthase: N755_00919.
  1-Aminocyclopropane-1-carboxylate => 2-Oxobutanoate. 1-Aminocyclopropane-1-carboxylate + H2O <=> 2-Oxobutanoate + Ammonia (R00997, EC 3.5.99.7). Catalysed by 1-aminocyclopropane-1-carboxylate deaminase: N755_00633.
  (2R)-3-Sulfolactate <=> 3-Sulfopyruvate. (2R)-3-Sulfolactate + NAD+ <=> 3-Sulfopyruvate + NADH + H+ (R07136, EC 1.1.1.37). Catalysed by malate dehydrogenase: N755_00565.

Modules complete in this genome:
  Cysteine biosynthesis, serine => cysteine (M00021)
